Lipopolysaccharide biosynthesis in Escherichia coli DEC4C
Subsystem of AGORA2 Escherichia coli DEC4C, a genome-scale metabolic model of Escherichia coli DEC4C, version 2.01. It holds 30 reactions and 34 genes.

1. 3-deoxy-D-manno-octulosonic-acid 8-phosphate synthease, reversible, EC 2.5.1.55
   D-Arabinose 5-phosphate + H2O + Phosphoenolpyruvate ⇌ 3-Deoxy-D-manno-octulosonate 8-phosphate + phosphate  (cytosol)
   Genes: BC28_RS18470

2. 3-deoxy-manno-octulosonate-8-phosphatase, EC 3.1.3.45
   H2O + 3-Deoxy-D-manno-octulosonate 8-phosphate → 3-Deoxy-D-manno-2-octulosonate + phosphate  (cytosol)
   Genes: BC28_RS07670

3. 3-deoxy-manno-octulosonate cytidylyltransferase, EC 2.7.7.38
   CTP + 3-Deoxy-D-manno-2-octulosonate → CMP-3-deoxy-D-manno-octulosonate + Diphosphate  (cytosol)
   Genes: (BC28_RS20935 or WP_000011613.1) or (WP_000922446.1 or BC28_RS24785 or WP_000890958.1 or BC28_RS16490)

4. 3-deoxy-D-manno-octulosonic acid transferase, EC 2.4.99.13
   CMP-3-deoxy-D-manno-octulosonate + KDO-lipid IV(A) ⇌ CMP + H+ + KDO(2)-lipid IV(A)  (cytosol)

5. Endotoxin Synthesis (lauroyl transferase), EC 2.3.1.-
   Dodecanoyl-ACP (n-C12:0ACP) + KDO(2)-lipid IV(A) → acyl carrier protein + KDO(2)-lipid IV(A) with laurate  (cytosol)
   Genes: BC28_RS17040 or BC28_RS14380 or BC28_RS11445 or BC28_RS19555

6. Endotoxin Synthesis (myristoyl transferase), EC 2.3.1.-
   KDO(2)-lipid IV(A) with laurate + Myristoyl-ACP (n-C14:0ACP) → acyl carrier protein + KDO(2)-lipid (A)  (cytosol)
   Genes: WP_001358912.1

7. heptosyltransferase I (LPS core synthesis), EC 2.4.1.-
   ADP-L-glycero-D-manno-heptose + KDO(2)-lipid (A) → ADP + H+ + heptosyl-kdo2-lipidA  (cytosol)
   Genes: BC28_RS05780

8. heptosyltransferase II (LPS core synthesis), EC 2.4.1.-
   ADP-L-glycero-D-manno-heptose + heptosyl-kdo2-lipidA → ADP + H+ + heptosyl-heptosyl-kdo2-lipidA  (cytosol)
   Genes: BC28_RS05785

9. LPS heptose kinase I (LPS core synthesis), EC 2.7.1.166
   ATP + heptosyl-heptosyl-kdo2-lipidA → ADP + H+ + phospho-heptosyl-heptosyl-kdo2-lipidA  (cytosol)
   Genes: BC28_RS05590

10. heptosyltransferase III (LPS core synthesis), EC 2.4.1.-
   ADP-L-glycero-D-manno-heptose + phospho-heptosyl-heptosyl-kdo2-lipidA → ADP + H+ + heptosyl-phospho-heptosyl-heptosyl-kdo2-lipidA  (cytosol)
   Genes: BC28_RS05580

11. LPS heptose kinase II (LPS core synthesis), EC 2.7.1.167
   ATP + heptosyl-phospho-heptosyl-heptosyl-kdo2-lipidA → ADP + H+ + phospho-heptosyl-phospho-heptosyl-heptosyl-kdo2-lipidA  (cytosol)
   Genes: BC28_RS05765

12. 3-deoxy-D-manno-octulosonic acid transferase III (LPS core biosynthesis), EC 2.4.99.12
   CMP-3-deoxy-D-manno-octulosonate + phospho-heptosyl-phospho-heptosyl-heptosyl-kdo2-lipidA → CMP + H+ + kdo-phospho-heptosyl-phospho-heptosyl-heptosyl-kdo2-lipidA  (cytosol)

13. rhamnosyltransferase I (LPS core biosynthesis), EC 2.4.1.-
   dTDP-L-rhamnose + kdo-phospho-heptosyl-phospho-heptosyl-heptosyl-kdo2-lipidA → dTDP + H+ + inner core oligosaccharide lipid A (E coli)  (cytosol)

14. glucosyltransferase I (LPS core synthesis), EC 2.4.1.-
   inner core oligosaccharide lipid A (E coli) + UDPglucose → glucosyl-inner core oligosaccharide lipid A + H+ + UDP  (cytosol)
   Genes: BC28_RS05585

15. galactosyltransferase I (LPS core synthesis), EC 2.4.1.-
   glucosyl-inner core oligosaccharide lipid A + UDPglucose → galactosyl-glucosyl-inner core oligosaccharide lipid A + H+ + UDP  (cytosol)

16. glucosyltransferase II (LPS core synthesis), EC 2.4.1.-
   galactosyl-glucosyl-inner core oligosaccharide lipid A + UDPglucose → glucosyl-galactosyl-glucosyl-inner core oligosaccharide lipid A + H+ + UDP  (cytosol)
   Genes: BC28_RS05595

17. glucosyltransferase III (LPS core synthesis), EC 2.4.1.-
   glucosyl-galactosyl-glucosyl-inner core oligosaccharide lipid A + UDPglucose → glucosyl-glucosyl-galactosyl-glucosyl-inner core oligosaccharide lipid A + H+ + UDP  (cytosol)

18. heptosyltransferase IV (LPS core synthesis), EC 2.4.1.56
   ADP-L-glycero-D-manno-heptose + glucosyl-glucosyl-galactosyl-glucosyl-inner core oligosaccharide lipid A → ADP + core oligosaccharide lipid A + H+  (cytosol)
   Genes: BC28_RS05770

19. 3-deoxy-D-manno-octulosonic acid transferase, EC 2.4.99.12
   CMP-3-deoxy-D-manno-octulosonate + 2,3,23-Tetrakis(beta-hydroxymyristoyl)-D-glucosaminyl-1,6-beta-D-glucosamine 1,4-bisphosphate → CMP + H+ + KDO-lipid IV(A)  (cytosol)

20. sedoheptulose 7-phosphate isomerase (reversible), EC 5.3.1.-
   Sedoheptulose 7-phosphate ⇌ D-Glycero-D-manno-heptose 7-phosphate  (cytosol)

21. D-glycero-D-manno-heptose 7-phosphate kinase, EC 2.7.1.167, 2.7.7.70
   ATP + D-Glycero-D-manno-heptose 7-phosphate → ADP + D-Glycero-D-manno-heptose 1,7-bisphosphate + H+  (cytosol)

22. D-glycero-D-manno-heptose 1,7-bisphosphate phosphatase, EC 3.1.3.82, 3.1.3.83
   D-Glycero-D-manno-heptose 1,7-bisphosphate + H2O → D-Glycero-D-manno-heptose 1-phosphate + phosphate  (cytosol)
   Genes: BC28_RS24655 or WP_001302045.1

23. D-glycero-D-manno-hepose 1-phosphate adenyltransferase, EC 2.7.1.167, 2.7.7.70
   ATP + D-Glycero-D-manno-heptose 1-phosphate + H+ → ADP-D-glycero-D-manno-heptose + Diphosphate  (cytosol)

24. ADP-D-glycero-D-manno-heptose epimerase, EC 5.1.3.20
   ADP-D-glycero-D-manno-heptose → ADP-L-glycero-D-manno-heptose  (cytosol)
   Genes: BC28_RS05790 or (WP_001301833.1 or WP_000017537.1)

25. dTDP-4-dehydrorhamnose reductase, reversible, EC 1.1.1.133
   dTDP-4-dehydro-6-deoxy-L-mannose(2-) + H+ + NADPH ⇌ dTDP-L-rhamnose + NADP+  (cytosol)

26. UDP-3-O-acetylglucosamine deacetylase, EC 3.5.1.108
   H2O + UDP-3-O-(3-hydroxytetradecanoyl)-N-acetylglucosamine → Acetate + UDP-3-O-(3-hydroxytetradecanoyl)-D-glucosamine  (cytosol)
   Genes: WP_000595482.1 or BC28_RS00605

27. UDP-3-O-(3-hydroxymyristoyl)glucosamine acyltransferase, EC 2.3.1.191
   (R)-3-Hydroxytetradecanoyl-[acyl-carrier protein] + UDP-3-O-(3-hydroxytetradecanoyl)-D-glucosamine → acyl carrier protein + H+ + UDP-2,3-bis(3-hydroxytetradecanoyl)glucosamine  (cytosol)
   Genes: BC28_RS24765

28. Lipid A disaccaride synthase, EC 2.4.1.182
   2,3-Bis(3-hydroxytetradecanoyl)-beta-D-glucosaminyl 1-phosphate + UDP-2,3-bis(3-hydroxytetradecanoyl)glucosamine → H+ + Lipid A Disaccharide + UDP  (cytosol)
   Genes: BC28_RS24750 or WP_000139661.1

29. Tetraacyldisaccharide 4kinase, EC 2.7.1.130
   ATP + Lipid A Disaccharide → ADP + H+ + 2,3,23-Tetrakis(beta-hydroxymyristoyl)-D-glucosaminyl-1,6-beta-D-glucosamine 1,4-bisphosphate  (cytosol)
   Genes: WP_000570541.1 or BC28_RS20950

30. UDP-sugar hydrolase, EC 3.6.1.45
   H2O + UDP-2,3-bis(3-hydroxytetradecanoyl)glucosamine → 2 H+ + 2,3-Bis(3-hydroxytetradecanoyl)-beta-D-glucosaminyl 1-phosphate + UMP  (cytosol)
   Genes: BC28_RS22985

Genes: BC28_RS05790, WP_001301833.1, WP_000017537.1, BC28_RS17040, BC28_RS14380, BC28_RS11445, BC28_RS19555, WP_001358912.1, BC28_RS05585, BC28_RS05595, BC28_RS24655, WP_001302045.1, BC28_RS05590, BC28_RS05765, BC28_RS05780, BC28_RS05785, BC28_RS05580, BC28_RS05770, BC28_RS20935, WP_000011613.1, WP_000922446.1, BC28_RS24785, WP_000890958.1, BC28_RS16490, BC28_RS07670, BC28_RS18470, BC28_RS24750, WP_000139661.1, WP_000570541.1, BC28_RS20950, BC28_RS24765, WP_000595482.1, BC28_RS00605, BC28_RS22985